AGORA2 Klebsiella pneumoniae UHKPC09: Purine synthesis
Organism: Klebsiella pneumoniae UHKPC09
13 reactions and 14 genes.
Reactions are grouped by the subsystem they have in other AGORA2 strains.

1. adenylsuccinate lyase (ADSL1r), EC 4.3.2.2
   N6-(1,2-Dicarboxyethyl)-AMP ⇌ AMP + Fumarate  (cytoplasm)
   Genes: WP_004150804.1 or HK31_RS01310 or WP_004150804.1 or HK31_RS01310

2. adenylosuccinate lyase (ADSL2r), EC 4.3.2.2
   (S)-2-[5-Amino-1-(5-phospho-D-ribosyl)imidazole-4-carboxamido]succinate ⇌ 5-Amino-1-(5-Phospho-D-ribosyl)imidazole-4-carboxamide + Fumarate  (cytoplasm)
   Genes: HK31_RS01310 or WP_004150804.1 or WP_004150804.1 or HK31_RS01310

3. Phosphoribosylaminoimidazolecarboxamide Formyltransferase (AICART), EC 2.1.2.3
   10-Formyltetrahydrofolate + 5-Amino-1-(5-Phospho-D-ribosyl)imidazole-4-carboxamide ⇌ 5-Formamido-1-(5-phospho-D-ribosyl)imidazole-4-carboxamide + 5,6,7,8-Tetrahydrofolate  (cytoplasm)
   Genes: 1284810.3.493_12.peg

4. IMP Cyclohydrolase (IMPC), EC 2.1.2.3, 3.5.4.10
   H2O + IMP ⇌ 5-Formamido-1-(5-phospho-D-ribosyl)imidazole-4-carboxamide  (cytoplasm)
   Genes: 1284810.3.493_12.peg

5. Glutamine Phosphoribosyldiphosphate Amidotransferase (GLUPRT), EC 2.4.2.14
   L-glutamine + H2O + 5-Phospho-alpha-D-ribose 1-diphosphate → L-glutamate + Diphosphate + 5-Phospho-beta-D-ribosylamine  (cytoplasm)
   Genes: 1284810.3.4459.peg

6. phosphoribosylglycinamide synthetase (PRAGS), EC 6.3.4.13
   ATP + Glycine + 5-Phospho-beta-D-ribosylamine → ADP + N1-(5-Phospho-D-ribosyl)glycinamide + H+ + phosphate  (cytoplasm)
   Genes: 1284810.3.494.peg

7. phosphoribosylglycinamide formyltransferase, irreversible (GARFTi), EC 2.1.2.2
   10-Formyltetrahydrofolate + N1-(5-Phospho-D-ribosyl)glycinamide → N2-Formyl-N1-(5-phospho-D-ribosyl)glycinamide + H+ + 5,6,7,8-Tetrahydrofolate  (cytoplasm)
   Genes: 1284810.3.1855_3.peg or 1284810.3.4331_4.peg

8. Phosphoribosylformylglycinamidine Synthase (PRFGS), EC 6.3.5.3
   ATP + N2-Formyl-N1-(5-phospho-D-ribosyl)glycinamide + L-glutamine + H2O → ADP + 2-(Formamido)-N1-(5-phospho-D-ribosyl)acetamidine + L-glutamate + H+ + phosphate  (cytoplasm)
   Genes: 1284810.3.1800_5_6.peg or 1284810.3.1800_5_6.peg

9. phosphoribosylaminoimidazole synthase (PRAIS), EC 6.3.3.1
   ATP + 2-(Formamido)-N1-(5-phospho-D-ribosyl)acetamidine → ADP + 5-amino-1-(5-phospho-D-ribosyl)imidazole + 2 H+ + phosphate  (cytoplasm)
   Genes: 1284810.3.1856_8.peg

10. Phosphoribosylaminoimidazole carboxylase (AIRC4), EC 4.1.1.21
   5-amino-1-(5-phospho-D-ribosyl)imidazole + ATP + Bicarbonate → 5-amino-1-(5-phospho-D-ribosyl)imidazole-4-carboxylate + ADP + H+ + phosphate  (cytoplasm)
   Genes: 1284810.3.162_15.peg

11. phosphoribosylaminoimidazolesuccinocarboxamide synthase (PRASCSi), EC 6.3.2.6
   5-amino-1-(5-phospho-D-ribosyl)imidazole-4-carboxylate + L-aspartate + ATP → (S)-2-[5-Amino-1-(5-phospho-D-ribosyl)imidazole-4-carboxamido]succinate + ADP + H+ + phosphate  (cytoplasm)
   Genes: 1284810.3.1871_10.peg

12. GAR transformylase-T (GART), EC 2.1.2.-
   ATP + Formate + N1-(5-Phospho-D-ribosyl)glycinamide → ADP + N2-Formyl-N1-(5-phospho-D-ribosyl)glycinamide + H+ + phosphate  (cytoplasm)
   Genes: HK31_RS05140 or WP_002911418.1

13. Insosine Kinase (INSK), EC 2.7.1.73
   ATP + Inosine → ADP + H+ + IMP  (cytoplasm)
   Genes: HK31_RS25755